SRR9205581.asm1 (Gibbons-Lab/2021_microbiome_course_data): Exchange and demand reactions
Organism: an organism or community that the file does not name
202 reactions.

Boundary reactions, cytosol, leaves the system: P-Cresol; S-Adenosyl-4-methylthio-2-oxobutanoate; Siroheme.

Boundary reactions, extracellular space, both ways: 1,4-alpha-D-glucan; 2,5-diketo-D-gluconate; 2-Aminoethylphosphonate; 2-Dehydro-3-deoxy-D-gluconate; N 2 methyl 3 5 dinitrophenyl 4 methyl 3 5 dinitroaniline; 2-Phosphoglycolate; N N bis 3 5 dinitrotolyl amine; Guanosine 3 phosphate; 4-Aminobutanoate; 4-Aminobutanal; 4-Amino-5-hydroxymethyl-2-methylpyrimidine; 4-Hydroxy-benzyl alcohol; 4-Hydroxybenzoate; 4-Hydroxyphenylacetate; Trans 4 Hydroxy L proline; 4 Oxopentanoate; 5-Dehydro-D-gluconate; 5'-deoxyribose; 5-Methylthio-D-ribose; L-alanine-L-glutamate; L-Cysteate; 3 Hydroxytetradecanoic acid; 4-aminobenzoate-glutamate; L Arabinitol; Acetaldehyde; N-Acetyl-D-glucosamine; N-Acetyl-D-mannosamine; R Acetoin; Acetamide; Ala L asp L; Ala L glu L; D-Alanine; L-Alanine; Allantoin; N-Acetyl-D-glucosamine(anhydrous)N-Acetylmuramic acid; L-Arabinose; Arbutin 6-phosphate; Arbutin; L-Arginine; L-Ascorbate; L-Asparagine; L-Aspartate; Biotin; Benzoate; Calcium; L-Carnosine; Cellobiose; Cys Gly; Choline; Choline sulfate; N,N'-diacetylchitobiose; Citrate; Chloride; CO2; Carbon monoxide; Coenzyme A; Co2+; L-Carnitine; Cytosine; Copper; Hydrogen cyanide; L-Cysteine; 2,3-dihydroxybenzoate; Deoxyribose; 1-deoxy-D-xylulose; Enterochelin; Ethanolamine; Formaldehyde; Fe2+; Iron (Fe3+); Fe(III)dicitrate; Ferrypyoverdine P putida KT2440 specific; Fe-enterobactin; Folate; Formamide; D-Fructose; L-Fucose; Fumarate; Sn-Glycero-3-phosphoethanolamine; Beta D-Galactose; D-Galactose; Galactomannan(n=4 repeat units mannose, alpha-1,4 man); Galactomannan(n=6 repeat units mannose, alpha-1,4 man); Galactitol; D-Glucosamine; D-Glucose; L-Glutamine; L-Glutamate; Gly asn L; Gly asp L; Glycine; Gly glu L; Gly pro L C7H12N2O3; Glycine betaine; Reduced glutathione; Guanine; Hydrogen; Hydrogen peroxide; H2O; Hydrogen sulfide; H+; Bicarbonate; L-Histidine; Hexanoate (n-C6:0); L-Isoleucine; Indole; Myo-Inositol; Iron bound extracellular staphyloferrin A; Iron bound extracellular staphyloferrin B; Potassium; L-Lactate; Lactose; L-Leucine; L-Lysine; M-Xylene; D-Malate; L-Malate; Maltose; Maltohexaose; D-Mannose; Melibiose; Methanol; Met L ala L C8H16N2O3S; D-Methionine; L-Methionine; L methionine R oxide; L Methionine S oxide; Magnesium; Manganese; D-Mannitol 1-phosphate; D-Mannitol; Molybdate; Methanesulfonate; Nicotinamide; Ammonium; Nitrite; Nitrate; O2; Octadecenoate (n-C18:1); Ornithine; P-methyltoluene; Phenylacetic acid; Phenylacetaldehyde; Phenylethyl alcohol; Phenethylamine; L-Phenylalanine; Protoheme; Phosphate; Pimelate; Propionate (n-C3:0).

Boundary reactions, extracellular space, both ways: Propanoyl phosphate; Diphosphate; L-Proline; Proline-histidine-glutamine tripeptide; Putrescine; Pyridoxine; Pyoverdine P putida specific; Raffinose; D-Ribose; Riboflavin C17H20N4O6; L-Rhamnose; Sulfur; Salmochelin-S4; Salmochelin-S4-Fe-III; D-Sorbitol; Selenate; D-Serine; L-Serine; Serine-glutamine-glycine tripeptide; Shikimate; Selenite; Sulfate; Spermidine; Staphyloferrin A; Staphyloferrin B; Succinate; Sucrose; D-tartrate; L-tartrate; Taurine; Thiocyanate; Tetrathionate; Thiamin; L-Threonine; Thymine; 2 4 6 Trinitrotoluene; Toluene; Alpha,alpha'-Trehalose 6-phosphate; Trehalose; L-Tryptophan; Thiosulfate; L-Tyrosine; Undecaprenyl diphosphate; Undecaprenyl phosphate; Uracil; Urea; L-Valine; D-Xylose; Zinc.